Achromobacter xylosoxidans GCA_027529585.1 (cristalzucsd/Achromobacter_xylosoxidans): Anaplerotic Reactions
Organism: Achromobacter xylosoxidans
8 reactions and 12 genes.
The model file names no subsystems; reactions are grouped by the subsystem or pathway that their identifiers have in BiGG, VMH, KEGG or MetaCyc, so a group may be only a fragment of its pathway.

1. Inorganic triphosphatase, EC 3.6.1.25
   Inorganic triphosphate + H2O -> H+ + Phosphate + Diphosphate  (cytoplasm)
   Genes: G_MCZ8388158__46__1 or G_MCZ8386883__46__1
   Rhea 14158, 14160; KEGG R00138; MetaNetX MNXR103069

2. Inorganic diphosphatase, EC 3.6.1.1
   Diphosphate + H2O -> H+ + 2 Phosphate  (cytoplasm)
   Genes: G_MCZ8385560__46__1
   Rhea 24577, 24576; KEGG R00004; MetaNetX MNXR100808

3. Isocitrate lyase, EC 4.1.3.1
   Isocitrate -> Glyoxylate + Succinate  (cytoplasm)
   Genes: G_MCZ8387005__46__1
   Rhea 13248, 13245; KEGG R00479; MetaNetX MNXR100789

4. Malate synthase, EC 2.3.3.9
   Acetyl-CoA + Glyoxylate + H2O -> H+ + L-Malate + CoA  (cytoplasm)
   Genes: G_MCZ8383052__46__1
   Rhea 18181, 18182; KEGG R00472; MetaNetX MNXR101347

5. Malic enzyme (NAD), EC 1.1.1.38, 1.1.1.39
   NAD+ + L-Malate -> Pyruvate + NADH + CO2  (cytoplasm)
   Genes: G_MCZ8385826__46__1 or G_MCZ8383816__46__1
   Rhea 12655, 12654; KEGG R00214; MetaNetX MNXR101446

6. Malic enzyme (NADP), EC 1.1.1.40
   L-Malate + NADP+ -> NADPH + Pyruvate + CO2  (cytoplasm)
   Genes: G_MCZ8385836__46__1 or G_MCZ8387573__46__1 or G_MCZ8384910__46__1
   Rhea 18255, 18256; KEGG R00216; MetaNetX MNXR101443

7. Phosphoenolpyruvate carboxykinase, EC 4.1.1.49
   ATP + Oxaloacetate -> Phosphoenolpyruvate + ADP + CO2  (cytoplasm)
   Genes: G_MCZ8385248__46__1
   Rhea 18620, 18618; KEGG R00341; MetaNetX MNXR103099

8. Phosphoenolpyruvate carboxylase, EC 4.1.1.31
   Phosphoenolpyruvate + H2O + CO2 -> H+ + Phosphate + Oxaloacetate  (cytoplasm)
   Genes: G_MCZ8384445__46__1
   Rhea 23073, 23072; KEGG R00345; MetaNetX MNXR103096